Gut microbiome atlas model msp_0562: Starch and sucrose metabolism
Organism: Enorma massiliensis (metagenomic species pangenome msp_0562)
17 reactions.
The model file names no subsystems; reactions are grouped by the subsystem or pathway that their identifiers have in BiGG, VMH, KEGG or MetaCyc, so a group may be only a fragment of its pathway.

- H2O + CELB → 2 beta-D-Glucose in the cytosol. beta-D-Glucoside glucohydrolase (EC 3.2.1.21), no gene assigned.
- H2O + CELB → 2 D-Glucose in the cytosol. 1,4-beta-D-Glucan glucohydrolase (EC 3.2.1.74, 3.2.1.21), no gene assigned.
- Maltose + Amylotriose ⇌ D-Glucose + Maltotetraose in the cytosol. Amylomaltase (maltotriose) (EC 2.4.1.25), no gene assigned.
- Maltose + Maltotetraose ⇌ D-Glucose + Maltopentaose in the cytosol. Amylomaltase (maltotetraose) (EC 2.4.1.25), no gene assigned.
- Maltose + Maltopentaose ⇌ D-Glucose + Maltohexaose in the cytosol. Amylomaltase (maltopentaose) (EC 2.4.1.25), no gene assigned.
- beta-D-Glucose 1-phosphate ⇌ beta-D-Glucose 6-phosphate in the cytosol. beta-D-Glucose 1-phosphate 1,6-phosphomutase (EC 5.4.2.6), no gene assigned.
- H+ + Sucrose + Protein N-pros-phosphohistidine → 6-Phosphosucrose + Protein histidine in the cytosol. Protein-N(pai)-phosphohistidine:sugar N(pai)-phosphotransferase (EC 2.7.1.69), no gene assigned.
- Phosphate + H+ + Starch ⇌ Glucose-1-phosphate + Amylose in the cytosol. 1,4-alpha-D-Glucan:orthophosphate alpha-D-glucosyltransferase (EC 2.4.1.1), no gene assigned.
- ATP + Glucose-1-phosphate ⇌ PPi + ADPglucose in the cytosol. ATP:alpha-D-glucose-1-phosphate adenyltransferase (EC 2.7.7.27), no gene assigned.
- H2O + Cyclomaltodextrin → Maltodextrin in the cytosol. Cyclomaltodextrin dextrin-hydrolase (decyclizing) (EC 3.2.1.54), no gene assigned.
- H2O + D-Glucoside → D-Glucose + ROH in the cytosol. D-Glucoside glucohydrolase (EC 3.2.1.21), no gene assigned.
- H+ + TRHL + Protein N-pros-phosphohistidine → Trehalose 6-phosphate + Protein histidine in the cytosol. rxn11965 (EC 2.7.1.69), no gene assigned.
- H2O + Trehalose 6-phosphate → D-Glucose + D-glucose-6-phosphate in the cytosol. alpha,alpha-Trehalose-6-phosphate phosphoglucohydrolase (EC 3.2.1.122, 3.2.1.93), no gene assigned.
- Starch → 4 D-Glucose + Maltose in the cytosol. 1,4-alpha-D-Glucan maltohydrolase (EC 3.2.1.2), no gene assigned.
- H2O + Maltose → 2 D-Glucose in the cytosol. alpha-D-Glucoside glucohydrolase (EC 3.2.1.20), no gene assigned.
- H+ + Maltose + Protein N-pros-phosphohistidine → maltose-6-phosphate + Protein histidine in the cytosol. Protein-N(pai)-phosphohistidine:sugar N(pai)-phosphotransferase (EC 2.7.1.69), no gene assigned.
- H2O + maltose-6-phosphate → D-Glucose + D-glucose-6-phosphate in the cytosol. Maltose-6'-phosphate 6-phosphoglucohydrolase (EC 3.2.1.122), no gene assigned.